Cardiolipin Biosynthesis CL(20:4(8Z,11Z,14Z,17Z)/20:4(8Z,11Z,14Z,17Z)/18:2(9Z,12Z)/16:0) (SMP0029821, PW030698)

Organism: Homo sapiens
Category: Metabolite Pathway / Metabolic

Description:
Cardiolipin (CL) is an important component of the inner mitochondrial membrane where it constitutes about 20% of the total lipid composition. It is essential for the optimal function of numerous enzymes that are involved in mitochondrial energy metabolism. (Wikipedia) Cardiolipin biosynthesis occurs mainly in the mitochondria, but there also exists an alternative synthesis route for CDP-diacylglycerol that takes place in the endoplasmic reticulum. This second route may supplement this pathway. All membrane-localized enzymes are coloured dark green in the image. First, dihydroxyacetone phosphate (or glycerone phosphate) from glycolysis is used by the cytosolic enzyme glycerol-3-phosphate dehydrogenase [NAD(+)] to synthesize sn-glycerol 3-phosphate. Second, the mitochondrial outer membrane enzyme glycerol-3-phosphate acyltransferase esterifies an acyl-group to the sn-1 position of sn-glycerol 3-phosphate to form 1-acyl-sn-glycerol 3-phosphate (lysophosphatidic acid or LPA). Third, the enzyme 1-acyl-sn-glycerol-3-phosphate acyltransferase converts LPA into phosphatidic acid (PA or 1,2-diacyl-sn-glycerol 3-phosphate) by esterifying an acyl-group to the sn-2 position of the glycerol backbone. PA is then transferred to the inner mitochondrial membrane to continue cardiolipin synthesis. Fourth, magnesium-dependent phosphatidate cytidylyltransferase catalyzes the conversion of PA into CDP-diacylglycerol. Fifth, CDP-diacylglycerol--glycerol-3-phosphate 3-phosphatidyltransferase synthesizes phosphatidylglycerophosphate (PGP). Sixth, phosphatidylglycerophosphatase and protein-tyrosine phosphatase dephosphorylates PGP to form phosphatidylglycerol (PG). Last, cardiolipin synthase catalyzes the synthesis of cardiolipin by transferring a phosphatidyl group from a second CDP-diacylglycerol to PG. It requires a divalent metal cation cofactor.

Proteins:
Phosphatidate cytidylyltransferase 2 (CDS2, O95674); Cardiolipin synthase (CRLS1, Q9UJA2); CDP-diacylglycerol--glycerol-3-phosphate 3-phosphatidyltransferase, mitochondrial (PGS1, Q32NB8); Glycerol-3-phosphate acyltransferase 1, mitochondrial (GPAM, Q9HCL2); Glycerol-3-phosphate dehydrogenase [NAD(+)], cytoplasmic (GPD1, P21695); Phosphatidylglycerophosphatase and protein-tyrosine phosphatase 1 (PTPMT1, Q8WUK0); 1-acyl-sn-glycerol-3-phosphate acyltransferase epsilon (AGPAT5, Q9NUQ2)

Metabolites:
CDP-DG(18:2(9Z,12Z)/16:0); CDP-DG(20:4(8Z,11Z,14Z,17Z)/20:4(8Z,11Z,14Z,17Z)); CL(20:4(8Z,11Z,14Z,17Z)/20:4(8Z,11Z,14Z,17Z)/18:2(9Z,12Z)/16:0); Coenzyme A; Cytidine monophosphate; Cytidine triphosphate; Dihydroxyacetone phosphate; Eicosatetraenoyl-CoA; Glycerol 3-phosphate; Hydrogen Ion; LPA(20:4(8Z,11Z,14Z,17Z)/0:0); NAD; NADH; PA(20:4(8Z,11Z,14Z,17Z)/20:4(8Z,11Z,14Z,17Z)); PG(20:4(8Z,11Z,14Z,17Z)/20:4(8Z,11Z,14Z,17Z)); PGP(20:4(8Z,11Z,14Z,17Z)/20:4(8Z,11Z,14Z,17Z)); Phosphate; Pyrophosphate; Water

Reactions:
1. NADH + Dihydroxyacetone phosphate + Hydrogen Ion => NAD + Glycerol 3-phosphate; catalyst: Glycerol-3-phosphate dehydrogenase [NAD(+)], cytoplasmic (GPD1)
2. Eicosatetraenoyl-CoA + Glycerol 3-phosphate => Coenzyme A + LPA(20:4(8Z,11Z,14Z,17Z)/0:0); catalyst: Glycerol-3-phosphate acyltransferase 1, mitochondrial (GPAM)
3. LPA(20:4(8Z,11Z,14Z,17Z)/0:0) + Eicosatetraenoyl-CoA => Coenzyme A + PA(20:4(8Z,11Z,14Z,17Z)/20:4(8Z,11Z,14Z,17Z)); catalyst: 1-acyl-sn-glycerol-3-phosphate acyltransferase epsilon (AGPAT5)
4. Cytidine triphosphate + PA(20:4(8Z,11Z,14Z,17Z)/20:4(8Z,11Z,14Z,17Z)) => Pyrophosphate + CDP-DG(20:4(8Z,11Z,14Z,17Z)/20:4(8Z,11Z,14Z,17Z)); catalyst: Phosphatidate cytidylyltransferase 2 (CDS2); EC 2.7.7.41
5. CDP-DG(20:4(8Z,11Z,14Z,17Z)/20:4(8Z,11Z,14Z,17Z)) + Glycerol 3-phosphate => Cytidine monophosphate + PGP(20:4(8Z,11Z,14Z,17Z)/20:4(8Z,11Z,14Z,17Z)); catalyst: CDP-diacylglycerol--glycerol-3-phosphate 3-phosphatidyltransferase, mitochondrial (PGS1); EC 2.7.8.5
6. Water + PGP(20:4(8Z,11Z,14Z,17Z)/20:4(8Z,11Z,14Z,17Z)) => PG(20:4(8Z,11Z,14Z,17Z)/20:4(8Z,11Z,14Z,17Z)) + Phosphate; catalyst: Phosphatidylglycerophosphatase and protein-tyrosine phosphatase 1 (PTPMT1)
7. CDP-DG(18:2(9Z,12Z)/16:0) + PG(20:4(8Z,11Z,14Z,17Z)/20:4(8Z,11Z,14Z,17Z)) => Cytidine monophosphate + CL(20:4(8Z,11Z,14Z,17Z)/20:4(8Z,11Z,14Z,17Z)/18:2(9Z,12Z)/16:0); catalyst: Cardiolipin synthase (CRLS1)

Linked pathways:
Glycolysis via Dihydroxyacetone phosphate

References:
PMID 16678169, PMID 21173190, PMID 22409430, PMID 18238778, PMID 16460752, PMID 24549054, PMID 7772607, PMID 14702039, PMID 17974005